Atrazine degradation in Lactobacillus crispatus
Subsystem of Lactobacillus crispatus strain UMNLC6 (Tjmoutinho/Lactobacillus), a genome-scale metabolic model of Lactobacillus crispatus. It holds 4 reactions and 3 genes.
The model file names no subsystems; reactions are grouped by the subsystem or pathway that their identifiers have in BiGG, VMH, KEGG or MetaCyc, so a group may be only a fragment of its pathway.

1. rxn04779 (rxn04779_c), EC 3.5.4.-
   H2O + H+ + Cyromazine <-> NH3 + N-Cyclopropylammeline  (cytosol)
   Genes: 47770__SBML_DOTGSBML_DOT__peg_._29

2. rxn04780 (rxn04780_c), EC 3.5.4.-
   H2O + H+ + N-Cyclopropylammeline <-> NH3 + N-Cyclopropylammelide  (cytosol)
   Genes: 47770__SBML_DOTGSBML_DOT__peg_._29

3. rxn04781 (rxn04781_c), EC 3.5.4.-
   H2O + H+ + N-Cyclopropylammelide <-> Cyanuric acid + Cyclopropylamine  (cytosol)
   Genes: 47770__SBML_DOTGSBML_DOT__peg_._29

4. biuret amidohydrolase (rxn03849_c), EC 3.5.1.84
   H2O + Biuret <-> NH3 + Allophanate  (cytosol)
   Genes: 47770__SBML_DOTGSBML_DOT__peg_._1097 or 47770__SBML_DOTGSBML_DOT__peg_._814